One subsystem of 44742.0 (lanl/friendlyNets), a genome-scale metabolic model of Desulfovibrio fairfieldensis: 17 reactions and 18 genes.
The model file names no subsystems; reactions are grouped by the subsystem or pathway that their identifiers have in BiGG, VMH, KEGG or MetaCyc, so a group may be only a fragment of its pathway.

1. acetyl-CoA:L-serine O-acetyltransferase, EC 2.3.1.30
   Acetyl-CoA + L-Serine -> CoA + O-Acetyl-L-serine  (cytosol)
   Genes: WP_062254574.1

2. O3-acetyl-L-serine:hydrogen-sulfide 2-amino-2-carboxyethyltransferase, EC 2.5.1.47, 2.5.1.65
   H2S + O-Acetyl-L-serine -> Acetate + L-Cysteine  (cytosol)
   Genes: WP_062253852.1

3. L-Cysteine:2-oxoglutarate aminotransferase, EC 2.6.1.1, 2.6.1.3
   2-Oxoglutarate + L-Cysteine <-> Mercaptopyruvate + L-Glutamate  (cytosol)
   Genes: WP_062253967.1 or WP_062251936.1 or WP_062252053.1 or WP_062253750.1 or WP_062253097.1

4. 3-Mercaptopyruvate:cyanide sulfurtransferase, EC 2.8.1.2
   Sulfite + Mercaptopyruvate -> Pyruvate + H2S2O3  (cytosol)

5. D-cysteine sulfide-lyase (deaminating; pyruvate-forming), EC 4.4.1.15
   D-Cysteine + H2O <-> NH3 + Pyruvate + H+ + H2S  (cytosol)
   Genes: WP_062253543.1 or WP_062252940.1

6. O4-succinyl-L-homoserine:hydrogen sulfide S-(3-amino-3-carboxypropyl)transferase, EC 2.5.1.-, 2.5.1.48
   O-Succinyl-L-homoserine + H2S -> Homocysteine + Succinate  (cytosol)
   Genes: WP_062251943.1 or WP_062252595.1

7. O-Succinyl-L-homoserine succinate-lyase (adding cysteine), EC 2.5.1.48, 4.2.99.9
   L-Cysteine + O-Succinyl-L-homoserine <-> (2R)-2-azaniumyl-4-{[(2R)-2-azaniumyl-2-carboxylatoethyl]sulfanyl}butanoate + Succinate + H+  (cytosol)
   Genes: WP_062251943.1 or WP_062252595.1

8. 5-Methyltetrahydropteroyltri-L-glutamate:L-homocysteine S-methyltransferase, EC 2.1.1.14
   Homocysteine + 5-Methyltetrahydropteroyltri-L-glutamate <-> L-Methionine + Tetrahydropteroyltri-L-glutamate  (cytosol)
   Genes: WP_062254278.1

9. ATP:L-methionine S-adenosyltransferase, EC 2.5.1.6
   H2O + ATP + L-Methionine -> Phosphate + PPi + S-Adenosyl-L-methionine + H+  (cytosol)
   Genes: WP_009303238.1

10. L-methionine:oxidized-thioredoxin S-oxidoreductase, EC 1.8.4.13, 1.8.4.14
   H2O + L-Methionine + trdox <-> L-Methionine S-oxide + trdrd  (cytosol)
   Genes: WP_223299952.1

11. O-acetyl-L-homoserine acetate-lyase (L-homocysteine forming)
   O-Acetyl-L-homoserine + H2S2O3 + trdrd -> Acetate + H+ + Sulfite + Homocysteine + trdox  (cytosol)
   Genes: WP_062251943.1 or WP_062252595.1

12. 5-Methyltetrahydrofolate:L-homocysteine S-methyltransferase, EC 2.1.1.13
   Homocysteine + 5-Methyltetrahydrofolate <-> L-Methionine + Tetrahydrofolate  (cytosol)
   Genes: WP_062251959.1

13. S-Adenosyl-L-homocysteine hydrolase, EC 3.3.1.1
   H2O + S-Adenosyl-homocysteine <-> Homocysteine + Adenosine  (cytosol)
   Genes: WP_062254127.1

14. O-acetyl-L-homoserine:hydrogen sulfide S-(3-amino-3-carboxypropyl)transferase, EC 2.5.1.49, 4.2.99.10
   H2S + O-Acetyl-L-homoserine -> Acetate + Homocysteine  (cytosol)
   Genes: WP_062251943.1 or WP_062252595.1

15. L-cysteine:2-oxoglutarate aminotransferase, EC 2.6.1.1
   2-Oxoglutarate + L-Cysteine -> D-Glutamate + Mercaptopyruvate  (cytosol)

16. 5-Methylthio-5-deoxy-D-ribose-1-phosphate ketol-isomerase, EC 5.3.1.23
   methylthioribose-1-phosphate <-> methylthioribulose-1-phosphate  (cytosol)
   Genes: WP_062253895.1

17. Succinyl-CoA:L-homoserine O-succinyltransferase, EC 2.3.1.46
   Succinyl-CoA + L-Homoserine -> CoA + O-Succinyl-L-homoserine  (cytosol)
   Genes: WP_009302355.1

Subsystem: Cysteine and methionine metabolism